A KEGG organism pathway
Organism: Bacillus halotolerans (Prokaryotes > Bacteria > Bacilli > Bacillus)
Projected from a reference pathway through KEGG orthologs, so not all of it need apply to this organism.
Only part of this genome's gene assignments is listed here. (part 1 of 2)

Reaction sequence 1
1) Chorismate <=> Isochorismate (R01717, EC 5.4.4.2). Catalysed by isochorismate synthase: DIC78_15195; menaquinone-specific isochorismate synthase: DIC78_16185.
2) Isochorismate <=> 2-Succinyl-5-enolpyruvyl-6-hydroxy-3-cyclohexene-1-carboxylate. Isochorismate + 2-Oxoglutarate <=> 2-Succinyl-5-enolpyruvyl-6-hydroxy-3-cyclohexene-1-carboxylate + CO2 (R08165, EC 2.2.1.9). Catalysed by 2-succinyl-5-enolpyruvyl-6-hydroxy-3-cyclohexene-1-carboxylate synthase: DIC78_16190.
3) 2-Succinyl-5-enolpyruvyl-6-hydroxy-3-cyclohexene-1-carboxylate <=> (1R,6R)-6-Hydroxy-2-succinylcyclohexa-2,4-diene-1-carboxylate. 2-Succinyl-5-enolpyruvyl-6-hydroxy-3-cyclohexene-1-carboxylate <=> (1R,6R)-6-Hydroxy-2-succinylcyclohexa-2,4-diene-1-carboxylate + Pyruvate (R08166, EC 4.2.99.20). Catalysed by 2-succinyl-6-hydroxy-2,4-cyclohexadiene-1-carboxylate synthase: menH (DIC78_16195).
4) (1R,6R)-6-Hydroxy-2-succinylcyclohexa-2,4-diene-1-carboxylate <=> 2-Succinylbenzoate. 2-Succinylbenzoate + H2O <=> (1R,6R)-6-Hydroxy-2-succinylcyclohexa-2,4-diene-1-carboxylate (R04031, EC 4.2.1.113). Catalysed by o-succinylbenzoate synthase: menC (DIC78_16210).
5) 2-Succinylbenzoate <=> 2-Succinylbenzoyl-CoA. ATP + 2-Succinylbenzoate + CoA <=> AMP + Diphosphate + 2-Succinylbenzoyl-CoA (R04030, EC 6.2.1.26). Catalysed by o-succinylbenzoate---CoA ligase: menE (DIC78_16205).
6) 2-Succinylbenzoyl-CoA <=> 1,4-Dihydroxy-2-naphthoyl-CoA. 2-Succinylbenzoyl-CoA <=> 1,4-Dihydroxy-2-naphthoyl-CoA + H2O (R07263, EC 4.1.3.36). Catalysed by naphthoate synthase: DIC78_16200.
7) 1,4-Dihydroxy-2-naphthoyl-CoA <=> 1,4-Dihydroxy-2-naphthoate. 1,4-Dihydroxy-2-naphthoyl-CoA + H2O <=> 1,4-Dihydroxy-2-naphthoate + CoA (R07262, EC 3.1.2.28). Catalysed by 1,4-dihydroxy-2-naphthoyl-CoA hydrolase: DIC78_15350.
8) 1,4-Dihydroxy-2-naphthoate + all-trans-Polyprenyl diphosphate <=> Demethylmenaquinol. all-trans-Polyprenyl diphosphate + 1,4-Dihydroxy-2-naphthoate <=> Demethylmenaquinol + Diphosphate + CO2 (R10757, EC 2.5.1.74). Catalysed by 1,4-dihydroxy-2-naphthoate polyprenyltransferase: DIC78_11700.
9) Demethylmenaquinol <=> Menaquinol. Demethylmenaquinol + S-Adenosyl-L-methionine <=> Menaquinol + S-Adenosyl-L-homocysteine (R09736, EC 2.1.1.163). Catalysed by demethylmenaquinone methyltransferase / 2-methoxy-6-polyprenyl-1,4-benzoquinol methylase: DIC78_20100.

Reaction sequence 2 (genes listed for only part of it)
1) Pyruvate <=> (S)-2-Acetolactate. (S)-2-Acetolactate + CO2 <=> 2 Pyruvate (R00226, EC 2.2.1.6). Catalysed by acetolactate synthase I/II/III large subunit: alsS (DIC78_13050), DIC78_17480; acetolactate synthase I/III small subunit: ilvN (DIC78_17485).
2) (S)-2-Acetolactate <=> 3-Hydroxy-3-methyl-2-oxobutanoic acid. Reaction R05071.
3) 3-Hydroxy-3-methyl-2-oxobutanoic acid <=> (R)-2,3-Dihydroxy-3-methylbutanoate. Reaction R04440.
4) (R)-2,3-Dihydroxy-3-methylbutanoate <=> 3-Methyl-2-oxobutanoic acid. (R)-2,3-Dihydroxy-3-methylbutanoate <=> 3-Methyl-2-oxobutanoic acid + H2O (R04441, EC 4.2.1.9). Catalysed by dihydroxy-acid dehydratase: ilvD (DIC78_20560).
5) 3-Methyl-2-oxobutanoic acid <=> L-Valine. L-Valine + 2-Oxoglutarate <=> 3-Methyl-2-oxobutanoic acid + L-Glutamate (R01214, EC 2.6.1.42). Catalysed by branched-chain amino acid aminotransferase: DIC78_08820, DIC78_11665.
6) New starting compound: 2-Oxobutanoate <=> (S)-2-Aceto-2-hydroxybutanoate. Pyruvate + 2-Oxobutanoate <=> (S)-2-Aceto-2-hydroxybutanoate + CO2 (R08648, EC 2.2.1.6). Catalysed by acetolactate synthase I/II/III large subunit: alsS, DIC78_17480; acetolactate synthase I/III small subunit: ilvN.
7) (S)-2-Aceto-2-hydroxybutanoate <=> (R)-3-Hydroxy-3-methyl-2-oxopentanoate. Reaction R05069.
8) (R)-3-Hydroxy-3-methyl-2-oxopentanoate <=> (R)-2,3-Dihydroxy-3-methylpentanoate. Reaction R05068.
9) (R)-2,3-Dihydroxy-3-methylpentanoate <=> (S)-3-Methyl-2-oxopentanoic acid. (R)-2,3-Dihydroxy-3-methylpentanoate <=> (S)-3-Methyl-2-oxopentanoic acid + H2O (R05070, EC 4.2.1.9). Catalysed by dihydroxy-acid dehydratase: ilvD.
10) (S)-3-Methyl-2-oxopentanoic acid <=> L-Isoleucine. L-Isoleucine + 2-Oxoglutarate <=> (S)-3-Methyl-2-oxopentanoic acid + L-Glutamate (R02199, EC 2.6.1.42). Catalysed by branched-chain amino acid aminotransferase: DIC78_08820, DIC78_11665.

Reaction sequence 3 (genes listed for only part of it)
1) GTP <=> 2,5-Diamino-6-(5-phospho-D-ribosylamino)pyrimidin-4(3H)-one. GTP + 4 H2O <=> Formate + 2,5-Diamino-6-(5-phospho-D-ribosylamino)pyrimidin-4(3H)-one + 2 Orthophosphate (R00425, EC 3.5.4.25). Catalysed by 3,4-dihydroxy 2-butanone 4-phosphate synthase / GTP cyclohydrolase II: DIC78_19835.
2) 2,5-Diamino-6-(5-phospho-D-ribosylamino)pyrimidin-4(3H)-one <=> 5-Amino-6-(5'-phosphoribosylamino)uracil. 2,5-Diamino-6-(5-phospho-D-ribosylamino)pyrimidin-4(3H)-one + H2O <=> 5-Amino-6-(5'-phosphoribosylamino)uracil + Ammonia (R03459, EC 3.5.4.26). Catalysed by diaminohydroxyphosphoribosylaminopyrimidine deaminase / 5-amino-6-(5-phosphoribosylamino)uracil reductase: ribD (DIC78_19825).
3) 5-Amino-6-(5'-phosphoribosylamino)uracil <=> 5-Amino-6-(5'-phospho-D-ribitylamino)uracil. 5-Amino-6-(5'-phospho-D-ribitylamino)uracil + NADP+ <=> 5-Amino-6-(5'-phosphoribosylamino)uracil + NADPH + H+ (R03458, EC 1.1.1.193). Catalysed by diaminohydroxyphosphoribosylaminopyrimidine deaminase / 5-amino-6-(5-phosphoribosylamino)uracil reductase: ribD.
4) 5-Amino-6-(5'-phospho-D-ribitylamino)uracil <=> 5-Amino-6-(1-D-ribitylamino)uracil. Reaction R07280.
5) New starting compound: D-Ribulose 5-phosphate <=> L-3,4-Dihydroxybutan-2-one 4-phosphate. D-Ribulose 5-phosphate <=> L-3,4-Dihydroxybutan-2-one 4-phosphate + Formate (R07281, EC 4.1.99.12). Catalysed by 3,4-dihydroxy 2-butanone 4-phosphate synthase / GTP cyclohydrolase II: DIC78_19835.
6) 5-Amino-6-(1-D-ribitylamino)uracil + L-3,4-Dihydroxybutan-2-one 4-phosphate <=> 6,7-Dimethyl-8-(D-ribityl)lumazine. Reaction R04457.
7) 6,7-Dimethyl-8-(D-ribityl)lumazine <=> Riboflavin. Reaction R00066.
8) Riboflavin <=> FMN. ATP + Riboflavin <=> ADP + FMN (R00549, EC 2.7.1.26). Catalysed by riboflavin kinase: DIC78_16945; riboflavin kinase / FMN adenylyltransferase: DIC78_01050.
9) FMN <=> FAD. ATP + FMN <=> Diphosphate + FAD (R00161, EC 2.7.7.2). Catalysed by riboflavin kinase / FMN adenylyltransferase: DIC78_01050.

Reaction sequence 4 (genes listed for only part of it)
1) L-Valine <=> 3-Methyl-2-oxobutanoic acid. Reaction R01214 (DIC78_08820, DIC78_11665), as in step 5 of reaction sequence 2.
2) 3-Methyl-2-oxobutanoic acid <=> 2-Dehydropantoate. 5,10-Methylenetetrahydrofolate + 3-Methyl-2-oxobutanoic acid + H2O <=> Tetrahydrofolate + 2-Dehydropantoate (R01226, EC 2.1.2.11). Catalysed by 3-methyl-2-oxobutanoate hydroxymethyltransferase: panB (DIC78_20260).
3) 2-Dehydropantoate <=> (R)-Pantoate. Reaction R02472.
4) New starting compound: L-Aspartate <=> beta-Alanine. L-Aspartate <=> beta-Alanine + CO2 (R00489, EC 4.1.1.11). Catalysed by aspartate 1-decarboxylase: panD (DIC78_20270).
5) (R)-Pantoate + beta-Alanine <=> Pantothenate. ATP + (R)-Pantoate + beta-Alanine <=> AMP + Diphosphate + Pantothenate (R02473, EC 6.3.2.1). Catalysed by pantoate--beta-alanine ligase: panC (DIC78_20265).

Reaction sequence 5
1) 3-Methyl-2-oxobutanoic acid + Acetyl-CoA <=> alpha-Isopropylmalate. alpha-Isopropylmalate + CoA <=> Acetyl-CoA + 3-Methyl-2-oxobutanoic acid + H2O (R01213, EC 2.3.3.13). Catalysed by 2-isopropylmalate synthase: DIC78_17495.
2) alpha-Isopropylmalate <=> (2R,3S)-3-Isopropylmalate. alpha-Isopropylmalate <=> 2-Isopropylmaleate + H2O (R03968, EC 4.2.1.33). Catalysed by 3-isopropylmalate/(R)-2-methylmalate dehydratase large subunit: leuC (DIC78_17505); 3-isopropylmalate/(R)-2-methylmalate dehydratase small subunit: leuD (DIC78_17510). Then: (2R,3S)-3-Isopropylmalate <=> 2-Isopropylmaleate + H2O (R04001, EC 4.2.1.33). Catalysed by 3-isopropylmalate/(R)-2-methylmalate dehydratase large subunit: leuC; 3-isopropylmalate/(R)-2-methylmalate dehydratase small subunit: leuD.
3) (2R,3S)-3-Isopropylmalate => 4-Methyl-2-oxopentanoate. (2R,3S)-3-Isopropylmalate + NAD+ <=> (2S)-2-Isopropyl-3-oxosuccinate + NADH + H+ (R04426, EC 1.1.1.85). Catalysed by 3-isopropylmalate dehydrogenase: leuB (DIC78_17500). Then: 4-Methyl-2-oxopentanoate + CO2 <=> (2S)-2-Isopropyl-3-oxosuccinate (R01652). Non-enzymatic.

Reaction sequence 6 (genes listed for only part of it)
1) D-Glucose 1-phosphate <=> dTDP-glucose. Reaction R02328.
2) dTDP-glucose <=> dTDP-4-oxo-6-deoxy-D-glucose. dTDP-glucose <=> dTDP-4-oxo-6-deoxy-D-glucose + H2O (R06513, EC 4.2.1.46). Catalysed by dTDP-glucose 4,6-dehydratase: rfbB (DIC78_12055).
3) dTDP-4-oxo-6-deoxy-D-glucose <=> dTDP-4-dehydro-beta-L-rhamnose (R06514, EC 5.1.3.13). Catalysed by dTDP-4-dehydrorhamnose 3,5-epimerase: DIC78_12065.
4) dTDP-4-dehydro-beta-L-rhamnose <=> dTDP-L-rhamnose. dTDP-L-rhamnose + NADP+ <=> dTDP-4-dehydro-beta-L-rhamnose + NADPH + H+ (R02777, EC 1.1.1.133). Catalysed by dTDP-4-dehydrorhamnose reductase: rfbD (DIC78_12060).

Reaction sequence 7
1) L-Serine <=> O-Acetyl-L-serine. L-Serine + Acetyl-CoA <=> O-Acetyl-L-serine + CoA (R00586, EC 2.3.1.30). Catalysed by serine O-acetyltransferase: cysE (DIC78_09620).
2) O-Acetyl-L-serine + Hydrogen sulfide <=> L-Cysteine. O-Acetyl-L-serine + Hydrogen sulfide <=> L-Cysteine + Acetate (R00897, EC 2.5.1.47). Catalysed by cysteine synthase: cysK (DIC78_09795), cysK (DIC78_16605).

Reaction sequence 8 (genes listed for only part of it)
1) L-Aspartate <=> 4-Phospho-L-aspartate. ATP + L-Aspartate <=> ADP + 4-Phospho-L-aspartate (R00480, EC 2.7.2.4). Catalysed by aspartate kinase: DIC78_01005, DIC78_08065, DIC78_17395.
2) 4-Phospho-L-aspartate <=> L-Aspartate 4-semialdehyde. L-Aspartate 4-semialdehyde + Orthophosphate + NADP+ <=> 4-Phospho-L-aspartate + NADPH + H+ (R02291, EC 1.2.1.11). Catalysed by aspartate-semialdehyde dehydrogenase: asd (DIC78_01010).
3) L-Aspartate 4-semialdehyde <=> (2S,4S)-4-Hydroxy-2,3,4,5-tetrahydrodipicolinate. L-Aspartate 4-semialdehyde + Pyruvate <=> (2S,4S)-4-Hydroxy-2,3,4,5-tetrahydrodipicolinate + H2O (R10147, EC 4.3.3.7). Catalysed by 4-hydroxy-tetrahydrodipicolinate synthase: DIC78_01000.
4) (2S,4S)-4-Hydroxy-2,3,4,5-tetrahydrodipicolinate <=> 2,3,4,5-Tetrahydrodipicolinate. Reaction R04198 or R04199.
5) 2,3,4,5-Tetrahydrodipicolinate <=> LL-2,6-Diaminoheptanedioate. Reaction R07613.
6) LL-2,6-Diaminoheptanedioate <=> meso-2,6-Diaminoheptanedioate. Reaction R02735.
7) meso-2,6-Diaminoheptanedioate <=> L-Lysine. meso-2,6-Diaminoheptanedioate <=> L-Lysine + CO2 (R00451, EC 4.1.1.20). Catalysed by diaminopimelate decarboxylase: lysA (DIC78_19795).

Reaction sequence 9 (genes listed for only part of it)
1) Acetyl-CoA + Oxaloacetate <=> Citrate. Citrate + CoA <=> Acetyl-CoA + H2O + Oxaloacetate (R00351, EC 2.3.3.1). Catalysed by citrate synthase: DIC78_04925, DIC78_17035, DIC78_19385.
2) Citrate <=> cis-Aconitate. Citrate <=> cis-Aconitate + H2O (R01325, EC 4.2.1.3). Catalysed by aconitate hydratase: acnA (DIC78_00190).
3) cis-Aconitate <=> Isocitrate. Isocitrate <=> cis-Aconitate + H2O (R01900, EC 4.2.1.3). Catalysed by aconitate hydratase: acnA.
4) Isocitrate <=> Glyoxylate. Reaction R00479.
5) Acetyl-CoA + Glyoxylate => (S)-Malate. Reaction R00472 or R00473 then R10612.
6) (S)-Malate <=> Oxaloacetate. (S)-Malate + NAD+ <=> Oxaloacetate + NADH + H+ (R00342, EC 1.1.1.37). Catalysed by malate dehydrogenase: mdh (DIC78_17045).

Reaction sequence 10 (genes listed for only part of it)
1) L-Aspartate <=> 4-Phospho-L-aspartate. Reaction R00480 (DIC78_01005, DIC78_08065, DIC78_17395), as in step 1 of reaction sequence 8.
2) 4-Phospho-L-aspartate <=> L-Aspartate 4-semialdehyde. Reaction R02291 (asd), as in step 2 of reaction sequence 8.
3) L-Aspartate 4-semialdehyde <=> L-Homoserine. L-Homoserine + NAD+ <=> L-Aspartate 4-semialdehyde + NADH + H+ (R01773, EC 1.1.1.3). Catalysed by homoserine dehydrogenase: DIC78_15070. Alternatively: L-Homoserine + NADP+ <=> L-Aspartate 4-semialdehyde + NADPH + H+ (R01775, EC 1.1.1.3). Catalysed by homoserine dehydrogenase: DIC78_15070.
4) L-Homoserine <=> O-Phospho-L-homoserine. Reaction R01771.
5) O-Phospho-L-homoserine <=> L-Threonine. Reaction R01466.

Reaction sequence 11 (genes listed for only part of it)
1) Ammonia <=> L-Glutamine. ATP + L-Glutamate + Ammonia <=> ADP + Orthophosphate + L-Glutamine (R00253, EC 6.3.1.2). Catalysed by glutamine synthetase: glnA (DIC78_00590).
2) L-Glutamine <=> Carbamoyl phosphate. 2 ATP + L-Glutamine + HCO3- + H2O <=> 2 ADP + Orthophosphate + L-Glutamate + Carbamoyl phosphate (R00575, EC 6.3.5.5). Catalysed by carbamoyl-phosphate synthase large subunit: DIC78_01630.
3) Carbamoyl phosphate <=> L-Citrulline. Carbamoyl phosphate + L-Ornithine <=> Orthophosphate + L-Citrulline (R01398, EC 2.1.3.3). Catalysed by ornithine carbamoyltransferase: argF (DIC78_03965).
4) L-Citrulline <=> N-(L-Arginino)succinate. Reaction R01954.
5) N-(L-Arginino)succinate <=> L-Arginine. N-(L-Arginino)succinate <=> Fumarate + L-Arginine (R01086, EC 4.3.2.1). Catalysed by argininosuccinate lyase: argH (DIC78_16875).
6) L-Arginine <=> CO2 + Ammonia. Reaction R13308.

Further reactions
* 3-Oxo-OPC8-CoA <=> OPC6-CoA. OPC6-CoA + Acetyl-CoA <=> CoA + 3-Oxo-OPC8-CoA (R07891, EC 2.3.1.16). Catalysed by acetyl-CoA acyltransferase: DIC78_14750.
* 3-Oxo-OPC6-CoA <=> OPC4-CoA. OPC4-CoA + Acetyl-CoA <=> CoA + 3-Oxo-OPC6-CoA (R07895, EC 2.3.1.16). Catalysed by acetyl-CoA acyltransferase: DIC78_14750.
* 3-Oxo-OPC4-CoA <=> (+)-7-Isojasmonic acid CoA. (+)-7-Isojasmonic acid CoA + Acetyl-CoA <=> CoA + 3-Oxo-OPC4-CoA (R07899, EC 2.3.1.16). Catalysed by acetyl-CoA acyltransferase: DIC78_14750.
* Acetyl-CoA <=> Acetoacetyl-CoA. 2 Acetyl-CoA <=> CoA + Acetoacetyl-CoA (R00238, EC 2.3.1.16, 2.3.1.9). Catalysed by acetyl-CoA C-acetyltransferase: DIC78_04445, DIC78_19370; acetyl-CoA acyltransferase: DIC78_14750.
* trans-Anhydromevalonate 5-phosphate <=> Isopentenyl phosphate. trans-Anhydromevalonate 5-phosphate <=> Isopentenyl phosphate + CO2 (R12895, EC 4.1.1.126). Catalysed by flavin prenyltransferase: DIC78_08160.
* 5-(5-Phospho-D-ribosylaminoformimino)-1-(5-phosphoribosyl)-imidazole-4-carboxamide <=> N-(5'-Phospho-D-1'-ribulosylformimino)-5-amino-1-(5''-phospho-D-ribosyl)-4-imidazolecarboxamide (R04640, EC 5.3.1.16). Catalysed by phosphoribosylformimino-5-aminoimidazole carboxamide ribotide isomerase: hisA (DIC78_13645).
* N-(5'-Phospho-D-1'-ribulosylformimino)-5-amino-1-(5''-phospho-D-ribosyl)-4-imidazolecarboxamide <=> D-erythro-1-(Imidazol-4-yl)glycerol 3-phosphate. N-(5'-Phospho-D-1'-ribulosylformimino)-5-amino-1-(5''-phospho-D-ribosyl)-4-imidazolecarboxamide + L-Glutamine <=> D-erythro-1-(Imidazol-4-yl)glycerol 3-phosphate + 1-(5'-Phosphoribosyl)-5-amino-4-imidazolecarboxamide + L-Glutamate (R04558, EC 4.3.2.10). Catalysed by imidazole glycerol-phosphate synthase subunit HisF: hisF (DIC78_13650); imidazole glycerol-phosphate synthase subunit HisH: hisH (DIC78_13640).
* L-Histidinol <=> L-Histidinal. L-Histidinol + NAD+ <=> L-Histidinal + NADH + H+ (R03012, EC 1.1.1.23). Catalysed by histidinol dehydrogenase: hisD (DIC78_13630).
* L-Histidinal <=> L-Histidine. L-Histidinal + H2O + NAD+ <=> L-Histidine + NADH + H+ (R01163, EC 1.1.1.23). Catalysed by histidinol dehydrogenase: hisD.
* (S)-4-Amino-5-oxopentanoate <=> 5-Aminolevulinate. 5-Aminolevulinate <=> (S)-4-Amino-5-oxopentanoate (R02272, EC 5.4.3.8). Catalysed by glutamate-1-semialdehyde 2,1-aminomutase: hemL (DIC78_17575).
* Hydroxymethylbilane <=> Uroporphyrinogen III. Hydroxymethylbilane <=> Uroporphyrinogen III + H2O (R03165, EC 4.2.1.75). Catalysed by uroporphyrinogen-III synthase: DIC78_03370; uroporphyrinogen III methyltransferase / synthase: cobA (DIC78_08345).
* Protoporphyrin <=> Heme. Protoporphyrin + Fe2+ <=> Heme + 2 H+ (R00310, EC 4.98.1.1). Catalysed by protoporphyrin/coproporphyrin ferrochelatase: hemH (DIC78_04555).
* Glycolate + Oxygen <=> Glyoxylate + Hydrogen peroxide (R00475, EC 1.1.3.15). Catalysed by glycolate dehydrogenase FAD-linked subunit: glcD (DIC78_17285); glycolate dehydrogenase iron-sulfur subunit: DIC78_17280.
* Hydrogen peroxide <=> Oxygen. 2 Hydrogen peroxide <=> Oxygen + 2 H2O (R00009, EC 1.11.1.6). Catalysed by catalase: DIC78_05250, DIC78_11430, DIC78_11625.
* Glycine <=> L-Serine. 5,10-Methylenetetrahydrofolate + Glycine + H2O <=> Tetrahydrofolate + L-Serine (R00945, EC 2.1.2.1). Catalysed by glycine hydroxymethyltransferase: DIC78_12535.
* Hydroxypyruvate <=> D-Glycerate. D-Glycerate + NAD+ <=> Hydroxypyruvate + NADH + H+ (R01388, EC 1.1.1.81). Catalysed by glyoxylate/hydroxypyruvate/2-ketogluconate reductase: DIC78_13750.
* Hydroxypyruvate <=> D-Glycerate. D-Glycerate + NADP+ <=> Hydroxypyruvate + NADPH + H+ (R01392, EC 1.1.1.79, 1.1.1.81). Catalysed by glyoxylate/hydroxypyruvate/2-ketogluconate reductase: DIC78_13750.
* Glycine <=> Ammonia. Glycine + Tetrahydrofolate + NAD+ <=> 5,10-Methylenetetrahydrofolate + Ammonia + CO2 + NADH + H+ (R01221, EC 1.4.1.27). Catalysed by glycine cleavage system P protein (glycine dehydrogenase) subunit 1: DIC78_19170; glycine cleavage system P protein (glycine dehydrogenase) subunit 2: DIC78_19175; dihydrolipoyl dehydrogenase: lpdA (DIC78_02100), lpdA (DIC78_05725), lpdA (DIC78_19425); glycine cleavage system T protein (aminomethyltransferase): gcvT (DIC78_19165); glycine cleavage system H protein: gcvH (DIC78_14765), gcvH (DIC78_18375).
* 4-Hydroxy-3-polyprenylbenzoate <=> 2-Polyprenylphenol. 2-Polyprenylphenol + CO2 <=> 4-Hydroxy-3-polyprenylbenzoate (R04985, EC 4.1.1.98). Catalysed by flavin prenyltransferase: DIC78_08160.
* 2-Methoxy-6-all-trans-polyprenyl-1,4-benzoquinol <=> 5-Methoxy-2-methyl-3-(all-trans-polyprenyl)benzene-1,4-diol. S-Adenosyl-L-methionine + 2-Methoxy-6-all-trans-polyprenyl-1,4-benzoquinol <=> S-Adenosyl-L-homocysteine + 5-Methoxy-2-methyl-3-(all-trans-polyprenyl)benzene-1,4-diol (R09737, EC 2.1.1.201). Catalysed by demethylmenaquinone methyltransferase / 2-methoxy-6-polyprenyl-1,4-benzoquinol methylase: DIC78_20100.
* D-Fructose 6-phosphate <=> D-Mannose 6-phosphate. D-Mannose 6-phosphate <=> D-Fructose 6-phosphate (R00772, EC 5.3.1.8). Catalysed by mannose-6-phosphate isomerase: manA (DIC78_06920), DIC78_13160.
* 1-Deoxy-D-xylulose 5-phosphate <=> 2-C-Methyl-D-erythritol 4-phosphate. 2-C-Methyl-D-erythritol 4-phosphate + NADP+ <=> 1-Deoxy-D-xylulose 5-phosphate + NADPH + H+ (R05688, EC 1.1.1.267). Catalysed by 1-deoxy-D-xylulose-5-phosphate reductoisomerase: dxr (DIC78_01110).
* 2-C-Methyl-D-erythritol 4-phosphate <=> 4-(Cytidine 5'-diphospho)-2-C-methyl-D-erythritol. 2-C-Methyl-D-erythritol 4-phosphate + CTP <=> 4-(Cytidine 5'-diphospho)-2-C-methyl-D-erythritol + Diphosphate (R05633, EC 2.7.7.60). Catalysed by 2-C-methyl-D-erythritol 4-phosphate cytidylyltransferase: DIC78_09635.
* Uroporphyrinogen III <=> Precorrin 2. 2 S-Adenosyl-L-methionine + Uroporphyrinogen III <=> 2 S-Adenosyl-L-homocysteine + Precorrin 2 (R03194, EC 2.1.1.107). Catalysed by uroporphyrin-III C-methyltransferase: cobA (DIC78_01585); uroporphyrinogen III methyltransferase / synthase: cobA.
* Anthraniloyl-CoA <=> 2-Methylquinolin-4-ol. Anthraniloyl-CoA + 2 Malonyl-CoA <=> 2-Methylquinolin-4-ol + 3 CO2 + 3 CoA (R12049, EC 2.3.1.-). Catalysed by acyl carrier protein: acpP (DIC78_01430).
* Indoleglycerol phosphate <=> Indole. Indoleglycerol phosphate <=> Indole + D-Glyceraldehyde 3-phosphate (R02340, EC 4.2.1.20). Catalysed by tryptophan synthase beta chain: trpB (DIC78_20155).
* L-Methionine <=> S-Adenosyl-L-methionine. Orthophosphate + Diphosphate + S-Adenosyl-L-methionine <=> ATP + L-Methionine + H2O (R00177, EC 2.5.1.6). Catalysed by S-adenosylmethionine synthetase: DIC78_16325.
* Phosphoenolpyruvate + D-Erythrose 4-phosphate <=> 2-Dehydro-3-deoxy-D-arabino-heptonate 7-phosphate. Phosphoenolpyruvate + D-Erythrose 4-phosphate + H2O <=> 2-Dehydro-3-deoxy-D-arabino-heptonate 7-phosphate + Orthophosphate (R01826, EC 2.5.1.54). Catalysed by 3-deoxy-7-phosphoheptulonate synthase / chorismate mutase: DIC78_16710.
* 3-Dehydroquinate <=> 3-Dehydroshikimate. 3-Dehydroquinate <=> 3-Dehydroshikimate + H2O (R03084, EC 4.2.1.10). Catalysed by 3-dehydroquinate dehydratase II: aroQ (DIC78_19215).
* Shikimate 3-phosphate <=> 5-O-(1-Carboxyvinyl)-3-phosphoshikimate. Phosphoenolpyruvate + Shikimate 3-phosphate <=> Orthophosphate + 5-O-(1-Carboxyvinyl)-3-phosphoshikimate (R03460, EC 2.5.1.19). Catalysed by 3-phosphoshikimate 1-carboxyvinyltransferase: aroA (DIC78_20175).
* L-4-Hydroxyphenylglycine + L-Arginine + L-Serine <=> Nocardicin G. 5 ATP + 3 L-4-Hydroxyphenylglycine + L-Arginine + L-Serine + H2O <=> 5 AMP + 5 Diphosphate + Nocardicin G + L-4-Hydroxyphenylglycyl-L-arginine (R10880). Catalysed by MbtH protein: DIC78_15215.
* Prephenate <=> 3-[(4R)-4-Hydroxycyclohexa-1,5-dien-1-yl]-2-oxopropanoate. Prephenate <=> 3-[(4R)-4-Hydroxycyclohexa-1,5-dien-1-yl]-2-oxopropanoate + CO2 (R10934, EC 4.1.1.100). Catalysed by prephenate decarboxylase: DIC78_12105.
* 3-[(1R,2S,5R,6S)-5-Hydroxy-7-oxabicyclo[4.1.0]heptan-2-yl]-2-oxopropanoate <=> L-Dihydroanticapsin. 3-[(1R,2S,5R,6S)-5-Hydroxy-7-oxabicyclo[4.1.0]heptan-2-yl]-2-oxopropanoate + L-Phenylalanine <=> L-Dihydroanticapsin + Phenylpyruvate (R11068). Catalysed by bacilysin biosynthesis transaminase BacF: DIC78_12130.
* L-Dihydroanticapsin <=> L-Anticapsin. L-Dihydroanticapsin + NAD+ <=> L-Anticapsin + NADH + H+ (R10917, EC 1.1.1.385). Catalysed by dihydroanticapsin dehydrogenase: bacC (DIC78_12115).
* D-Glucose 1-phosphate <=> ADP-glucose. ATP + D-Glucose 1-phosphate <=> Diphosphate + ADP-glucose (R00948, EC 2.7.7.27). Catalysed by glucose-1-phosphate adenylyltransferase: DIC78_16155, glgD (DIC78_16160).
* Chorismate <=> Anthranilate. Chorismate + Ammonia <=> Anthranilate + Pyruvate + H2O (R00985, EC 4.1.3.27). Catalysed by anthranilate synthase component I: DIC78_20135.
* Chorismate <=> Anthranilate. Chorismate + L-Glutamine <=> Anthranilate + Pyruvate + L-Glutamate (R00986, EC 4.1.3.27). Catalysed by anthranilate synthase component I: DIC78_20135.
* Anthranilate <=> N-(5-Phospho-D-ribosyl)anthranilate. N-(5-Phospho-D-ribosyl)anthranilate + Diphosphate <=> Anthranilate + 5-Phospho-alpha-D-ribose 1-diphosphate (R01073, EC 2.4.2.18). Catalysed by anthranilate phosphoribosyltransferase: trpD (DIC78_20140).
* Indoleglycerol phosphate <=> L-Tryptophan. L-Serine + Indoleglycerol phosphate <=> L-Tryptophan + D-Glyceraldehyde 3-phosphate + H2O (R02722, EC 4.2.1.20). Catalysed by tryptophan synthase beta chain: trpB.
* Chorismate <=> Prephenate (R01715, EC 5.4.99.5). Catalysed by chorismate mutase: aroH (DIC78_20130); 3-deoxy-7-phosphoheptulonate synthase / chorismate mutase: DIC78_16710.
* Phenylpyruvate <=> L-Phenylalanine. L-Phenylalanine + 2-Oxoglutarate <=> Phenylpyruvate + L-Glutamate (R00694, EC 2.6.1.1). Catalysed by aspartate aminotransferase: DIC78_20290; aspartate aminotransferase: DIC78_04850.
* trans,trans-Farnesyl diphosphate <=> all-trans-Heptaprenyl diphosphate. trans,trans-Farnesyl diphosphate + 4 Isopentenyl diphosphate <=> all-trans-Heptaprenyl diphosphate + 4 Diphosphate (R09247, EC 2.5.1.30). Catalysed by heptaprenyl diphosphate synthase component 2: hepT (DIC78_20105).
* Acyl-carrier protein + Malonyl-CoA <=> Malonyl-[acyl-carrier protein]. Malonyl-CoA + Acyl-carrier protein <=> CoA + Malonyl-[acyl-carrier protein] (R01626, EC 2.3.1.39). Catalysed by [acyl-carrier-protein] S-malonyltransferase: fabD (DIC78_01440).
* Acetyl-CoA <=> Malonyl-CoA. ATP + Acetyl-CoA + HCO3- <=> ADP + Orthophosphate + Malonyl-CoA (R00742, EC 6.4.1.2). Catalysed by acetyl-CoA carboxylase, biotin carboxylase subunit: DIC78_00045, accC (DIC78_19280); acetyl-CoA carboxylase carboxyl transferase subunit alpha: DIC78_17005; acetyl-CoA carboxylase carboxyl transferase subunit beta: DIC78_17000; acetyl-CoA carboxylase biotin carboxyl carrier protein: DIC78_00050, accB (DIC78_19275).

This pathway is Biosynthesis of secondary metabolites - Bacillus halotolerans.
KEGG pathway bht01110
Class: Pathway map
